Sutterella_wadsworthensis_2_1_59BFAA_SEED_model (LuisSoares/MMinte): Fatty acid biosynthesis
Organism: Sutterella wadsworthensis
28 reactions and 14 genes.
The model file names no subsystems; reactions are grouped by the subsystem or pathway that their identifiers have in BiGG, VMH, KEGG or MetaCyc, so a group may be only a fragment of its pathway.

- NADPH + H+ + 3-Oxostearoyl-[acp] <=> NADP + 3-Hydroxystearoyl-[acp] in the cytosol_0. 3oxoacyl-acp reductase (c18:0) (EC 1.1.1.100), encoded by RefSeq.742823.3.ADMG01000008.CDS.17648.18409.rev.
- NADH + 2 H+ + (2E)-Dodecenoyl-[acp] => NAD + Dodecanoyl-ACP in the cytosol_0. Dodecanoyl acyl carrier protein malonyl CoA C acyltransferasedecarboxylating oxoacyl and enoyl reducing (EC 1.3.1.9, 2.3.1.86), encoded by fig|742823.3.peg.1750.
- Dodecanoyl-ACP + Malonyl-acyl-carrierprotein- => CO2 + 3-oxotetradecanoyl-acp + ACP in the cytosol_0. dodecanoyl acyl carrier protein malonyl acyl carrier protein C acyltransferase decarboxylating (EC 2.3.1.179, 2.3.1.180, 2.3.1.41), encoded by fig|742823.3.peg.280 and fig|742823.3.peg.276.
- NADP + HMA <=> NADPH + 3-oxotetradecanoyl-acp in the cytosol_0. 3R 3 Hydroxytetradecanoyl acyl carrier protein NADP oxidoreductase (EC 1.1.1.100, 2.3.1.85, 2.3.1.86), encoded by (fig|742823.3.peg.1371 or fig|742823.3.peg.278) or RefSeq.742823.3.ADMG01000008.CDS.17648.18409.rev.
- CoA + H+ + hexadecanoyl-acp <=> Palmitoyl-CoA + ACP in the cytosol_0. Acyl carrier protein acetyltransferase, encoded by fig|742823.3.peg.279 or RefSeq.742823.3.ADMG01000008.CDS.18427.19356.rev.
- H+ + Malonyl-CoA + ACP <=> CoA + Malonyl-acyl-carrierprotein- in the cytosol_0. Malonyl CoA acyl carrier protein S malonyltransferase (EC 2.3.1.39, 2.3.1.85, 2.3.1.86), encoded by fig|742823.3.peg.279 or RefSeq.742823.3.ADMG01000008.CDS.18427.19356.rev.
- Butyryl-ACP + Malonyl-acyl-carrierprotein- => CO2 + 3-Oxohexanoyl-[acp] + ACP in the cytosol_0. butyryl acyl carrier protein malonyl acyl carrier protein C acyltransferase decarboxylating (EC 2.3.1.179, 2.3.1.180, 2.3.1.41), encoded by fig|742823.3.peg.280 and fig|742823.3.peg.276.
- NADP + D-3-Hydroxyhexanoyl-[acp] <=> NADPH + 3-Oxohexanoyl-[acp] in the cytosol_0. (3R)-3-Hydroxyhexanoyl-[acyl-carrier-protein]:NADP+ oxidoreductase (EC 1.1.1.100, 2.3.1.85, 2.3.1.86), encoded by (fig|742823.3.peg.1371 or fig|742823.3.peg.278) or RefSeq.742823.3.ADMG01000008.CDS.17648.18409.rev.
- Acetyl-CoA + ACP <=> CoA + Acetyl-ACP in the cytosol_0. acetyl-CoA:[acyl-carrier-protein] S-acetyltransferase (EC 2.3.1.179, 2.3.1.180, 2.3.1.38), encoded by fig|742823.3.peg.280 and fig|742823.3.peg.276.
- Malonyl-acyl-carrierprotein- + Acetyl-ACP => CO2 + Acetoacetyl-ACP + ACP in the cytosol_0. Acyl acyl carrier protein malonyl acyl carrier protein C acyltransferase decarboxylating (EC 2.3.1.179, 2.3.1.180, 2.3.1.41), encoded by fig|742823.3.peg.280 and fig|742823.3.peg.276.
- NADP + (R)-3-Hydroxybutanoyl-[acyl-carrier protein] <=> NADPH + Acetoacetyl-ACP in the cytosol_0. (3R)-3-Hydroxybutanoyl-[acyl-carrier protein]:NADP+ oxidoreductase (EC 1.1.1.100, 2.3.1.85, 2.3.1.86), encoded by (fig|742823.3.peg.1371 or fig|742823.3.peg.278) or RefSeq.742823.3.ADMG01000008.CDS.17648.18409.rev.
- H+ + Hexanoyl-ACP + Malonyl-acyl-carrierprotein- => CO2 + 3-oxooctanoyl-acp + ACP in the cytosol_0. hexanoyl acyl carrier protein malonyl acyl carrier protein C acyltransferase decarboxylating (EC 2.3.1.179, 2.3.1.180, 2.3.1.41), encoded by fig|742823.3.peg.280 and fig|742823.3.peg.276.
- NADP + (R)-3-Hydroxyoctanoyl-[acyl-carrier protein] <=> NADPH + H+ + 3-oxooctanoyl-acp in the cytosol_0. (3R)-3-Hydroxyoctanoyl-[acyl-carrier-protein]:NADP+ oxidoreductase (EC 1.1.1.100, 2.3.1.85, 2.3.1.86), encoded by (fig|742823.3.peg.1371 or fig|742823.3.peg.278) or RefSeq.742823.3.ADMG01000008.CDS.17648.18409.rev.
- Decanoyl-ACP + Malonyl-acyl-carrierprotein- => CO2 + 3-oxododecanoyl-acp + ACP in the cytosol_0. Decanoyl acyl carrier protein malonyl acyl carrier protein C acyltransferase decarboxylating (EC 2.3.1.179, 2.3.1.180, 2.3.1.41), encoded by fig|742823.3.peg.280 and fig|742823.3.peg.276.
- NADP + D-3-Hydroxydodecanoyl-[acp] <=> NADPH + 3-oxododecanoyl-acp in the cytosol_0. (3R)-3-Hydroxydodecanoyl-[acyl-carrier-protein]:NADP+ oxidoreductase (EC 1.1.1.100, 2.3.1.85, 2.3.1.86), encoded by (fig|742823.3.peg.1371 or fig|742823.3.peg.278) or RefSeq.742823.3.ADMG01000008.CDS.17648.18409.rev.
- Myristoyl-ACP + Malonyl-acyl-carrierprotein- => CO2 + 3-oxohexadecanoyl-acp + ACP in the cytosol_0. Tetradecanoyl acyl carrier protein malonyl acyl carrier protein C acyltransferase decarboxylating (EC 2.3.1.179, 2.3.1.180, 2.3.1.41), encoded by fig|742823.3.peg.280 and fig|742823.3.peg.276.
- NADP + R-3-hydroxypalmitoyl-acyl-carrierprotein- <=> NADPH + 3-oxohexadecanoyl-acp in the cytosol_0. (3R)-3-Hydroxypalmitoyl-[acyl-carrier-protein]:NADP+ oxidoreductase (EC 1.1.1.100, 2.3.1.85, 2.3.1.86), encoded by (fig|742823.3.peg.1371 or fig|742823.3.peg.278) or RefSeq.742823.3.ADMG01000008.CDS.17648.18409.rev.
- Octanoyl-ACP + Malonyl-acyl-carrierprotein- => CO2 + 3-oxodecanoyl-acp + ACP in the cytosol_0. Octanoyl acyl carrier protein malonyl acyl carrier protein C acyltransferase decarboxylating (EC 2.3.1.179, 2.3.1.180, 2.3.1.41), encoded by fig|742823.3.peg.280 and fig|742823.3.peg.276.
- NADP + (R)-3-Hydroxydecanoyl-[acyl-carrier protein] <=> NADPH + H+ + 3-oxodecanoyl-acp in the cytosol_0. (3R)-3-Hydroxydecanoyl-[acyl-carrier-protein]:NADP+ oxidoreductase (EC 1.1.1.100, 2.3.1.85, 2.3.1.86), encoded by (fig|742823.3.peg.1371 or fig|742823.3.peg.278) or RefSeq.742823.3.ADMG01000008.CDS.17648.18409.rev.
- NADH + 2 H+ + (2E)-Decenoyl-[acp] => NAD + Decanoyl-ACP in the cytosol_0. Decanoyl acyl carrier protein malonyl CoA C acyltransferasedecarboxylating oxoacyl and enoyl reducing (EC 1.3.1.9, 2.3.1.86), encoded by fig|742823.3.peg.1750.
- NADH + 2 H+ + But-2-enoyl-[acyl-carrier protein] => NAD + Butyryl-ACP in the cytosol_0. Butyryl acyl carrier protein malonyl CoA C acyltransferasedecarboxylating oxoacyl and enoyl reducing (EC 1.3.1.9, 2.3.1.86), encoded by fig|742823.3.peg.1750.
- NADH + H+ + (2E)-Octadecenoyl-[acp] <=> NAD + Stearoyl-[acyl-carrier protein] in the cytosol_0. rxn07579 (EC 1.3.1.-, 1.3.1.9), encoded by fig|742823.3.peg.1750.
- NADH + H+ + (2E)-Octenoyl-[acp] => NAD + Octanoyl-ACP in the cytosol_0. Octanoyl acyl carrier protein malonyl CoA C acyltransferasedecarboxylating oxoacyl and enoyl reducing (EC 1.3.1.9, 2.3.1.86), encoded by fig|742823.3.peg.1750.
- ATP + CoA + Palmitate => PPi + AMP + H+ + Palmitoyl-CoA in the cytosol_0. Palmitate:CoA ligase (AMP-forming) (EC 6.2.1.3), encoded by fig|742823.3.peg.66 or fig|742823.3.peg.65 or fig|742823.3.peg.452 or fig|742823.3.peg.609 or fig|742823.3.peg.2254.
- ATP + Acetyl-CoA + H2CO3 <=> ADP + Phosphate + H+ + Malonyl-CoA in the cytosol_0. Acetyl-CoA:carbon-dioxide ligase (ADP-forming) (EC 6.4.1.2), encoded by RefSeq.742823.3.ADMG01000037.CDS.83237.84595.rev.
- NADH + H+ + (2E)-Hexadecenoyl-[acp] => NAD + hexadecanoyl-acp in the cytosol_0. Hexadecanoyl acyl carrier protein malonyl CoA C acyltransferasedecarboxylating oxoacyl and enoyl reducing (EC 1.3.1.9, 2.3.1.86), encoded by fig|742823.3.peg.1750.
- NADH + 2 H+ + (2E)-Tetradecenoyl-[acp] => NAD + Myristoyl-ACP in the cytosol_0. Tetradecanoyl acyl carrier protein malonyl CoA C acyltransferasedecarboxylating oxoacyl and enoyl reducing (EC 1.3.1.9, 2.3.1.86), encoded by fig|742823.3.peg.1750.
- NADH + H+ + (2E)-Hexenoyl-[acp] => NAD + Hexanoyl-ACP in the cytosol_0. Hexanoyl acyl carrier protein malonyl CoA C acyltransferasedecarboxylating oxoacyl and enoyl reducing (EC 1.3.1.9, 2.3.1.86), encoded by fig|742823.3.peg.1750.

Genes: fig|742823.3.peg.280, fig|742823.3.peg.276, RefSeq.742823.3.ADMG01000008.CDS.17648.18409.rev, fig|742823.3.peg.1750, fig|742823.3.peg.279, RefSeq.742823.3.ADMG01000008.CDS.18427.19356.rev, fig|742823.3.peg.1371, fig|742823.3.peg.278, fig|742823.3.peg.66, fig|742823.3.peg.65, fig|742823.3.peg.452, fig|742823.3.peg.609, fig|742823.3.peg.2254, RefSeq.742823.3.ADMG01000037.CDS.83237.84595.rev